One subsystem of 2015_01_13_model (marichards/methanococcus), a genome-scale metabolic model of an organism or community that the file does not name: 15 reactions and 8 genes.
The model file names no subsystems; reactions are grouped by the subsystem or pathway that their identifiers have in BiGG, VMH, KEGG or MetaCyc, so a group may be only a fragment of its pathway.

- 2-Oxoglutarate + L-Tyrosine <=> L-Glutamate + p-hydroxyphenylpyruvate in the cytosol. L-Tyrosine:2-oxoglutarate aminotransferase (EC 2.6.1.1, 2.6.1.9, 2.6.1.5, 2.6.1.57), encoded by mmp1072 or (mmp1216 and mmp1527).
- Chorismate => Pyruvate + 4-Hydroxybenzoate in the cytosol. chorismate pyruvate-lyase (4-hydroxybenzoate-forming) (EC 4.1.3.40), encoded by mmp0543.
- 4-Hydroxybenzoate + Farnesylfarnesylgeraniol => PPi + 3-Octaprenyl-4-hydroxybenzoate in the cytosol. Hydroxybenzoate octaprenyltransferase (EC 2.5.1.-), no gene assigned.
- H + 3-Octaprenyl-4-hydroxybenzoate => CO2 + 2-Octaprenylphenol in the cytosol. Octaprenyl-hydroxybenzoate decarboxylase (EC 4.1.1.-), encoded by mmp1288 and mmp1552.
- H2O + Succinylbenzoate <=> SHCHC in the cytosol. O-succinylbenzoate-CoA synthase (EC 4.2.1.-, 4.2.1.113), no gene assigned.
- S-Adenosyl-L-methionine + 2-Octaprenyl-6-methoxy-1_4-benzoquinone => H + S-Adenosyl-homocysteine + 2-Octaprenyl-3-methyl-6-methoxy-1_4-benzoquinone in the cytosol. rxn03397_c0 (EC 2.1.1.-), encoded by mmp0497.
- NADPH + O2 + 2-Octaprenyl-3-methyl-6-methoxy-1_4-benzoquinone => H2O + NADP + 2-Octaprenyl-3-methyl-5-hydroxy-6-methoxy-1_4-benzoquinone in the cytosol. 2-Octaprenyl-3-methyl-6-methoxy-1,4-benzoquinone ,NADPH2:oxygen (EC 1.14.13.-), encoded by mmp0388.
- S-Adenosyl-L-methionine + 2-Octaprenyl-3-methyl-5-hydroxy-6-methoxy-1_4-benzoquinone => S-Adenosyl-homocysteine + Ubiquinone-8 in the cytosol. 3-demethylubiquinone-9 3-o-methyltransferase (EC 2.1.1.64), no gene assigned.
- S-Adenosyl-L-methionine + 2-Octaprenyl-6-hydroxyphenol => H + S-Adenosyl-homocysteine + 2-Octaprenyl-6-methoxyphenol in the cytosol. 2-octaprenyl-6-hydroxyphenol methylase (EC 2.1.1.64), no gene assigned.
- H + CoA + ATP + Succinylbenzoate <=> PPi + AMP + Succinylbenzoyl-CoA in the cytosol. O-Succinylbenzoate:CoA ligase (AMP-forming) (EC 6.2.1.26), no gene assigned.
- H + Succinylbenzoyl-CoA => H2O + 1_4-Dihydroxy-2-naphthoyl-CoA in the cytosol. rxn05024 (EC 4.1.3.36), no gene assigned.
- H2O + 1_4-Dihydroxy-2-naphthoyl-CoA => H + CoA + 1-4-Dihydroxy-2-naphthoate in the cytosol. rxn05023 (EC 3.1.2.-), no gene assigned.
- Chorismate <=> Isochorismate in the cytosol. Chorismate hydroxymutase (EC 5.4.4.2, 5.4.99.6), no gene assigned.
- H + 2-Oxoglutarate + Isochorismate => CO2 + 2-Succinyl-5-enolpyruvyl-6-hydroxy-3-cyclohexene-1-carboxylate in the cytosol. 2-succinyl-5-enolpyruvyl-6-hydroxy-3-cyclohexene-1-carboxylate (EC 2.2.1.9), no gene assigned.
- 2-Succinyl-5-enolpyruvyl-6-hydroxy-3-cyclohexene-1-carboxylate => Pyruvate + SHCHC in the cytosol. 2-succinyl-6-hydroxy-2,4-cyclohexadiene-1-carboxylate synthase (EC 4.2.99.20), no gene assigned.

Subsystem: Ubiquinone and other terpenoid-quinone biosynthesis